EMBL GEMs Lactobacillus oligofermentans DSM 15707 LMG 22743: Cysteine Metabolism
Organism: Lactobacillus oligofermentans DSM 15707 LMG 22743
9 reactions and 9 genes.
The model file names no subsystems; reactions are grouped by the subsystem or pathway that their identifiers have in BiGG, VMH, KEGG or MetaCyc, so a group may be only a fragment of its pathway.

1. Alanyl aminopeptidase (cys-gly) (AMPTASECG), EC 3.4.13.18
   Cys-Gly + H2O -> L-Cysteine + Glycine  (cytosol)
   Genes: WP_057889362.1 or WP_057890458.1

2. Cysteine Desulfhydrase (CYSDS), EC 4.4.1.8
   L-Cysteine + H2O -> Hydrogen sulfide + Ammonium + Pyruvate  (cytosol)
   Genes: WP_057889032.1

3. Cysteine synthase (CYSS), EC 2.5.1.65
   O-Acetyl-L-serine + Hydrogen sulfide -> Acetate + L-Cysteine + H+  (cytosol)
   Genes: WP_057889033.1

4. Cysteine desulfurase (CYSDSF)
   L-Cysteine -> L-Alanine + Sulfur  (cytosol)
   Genes: WP_057890342.1

5. Sulfate adenyltransferase (SADT2), EC 2.7.7.4
   ATP + GTP + H2O + Sulfate -> Adenosine 5'-phosphosulfate + GDP + Phosphate + Diphosphate  (cytosol)
   Genes: WP_057890380.1

6. Adenylyl-sulfate kinase (ADSK), EC 2.7.1.25
   Adenosine 5'-phosphosulfate + ATP -> ADP + H+ + 3'-Phosphoadenylyl sulfate  (cytosol)
   Genes: WP_057889092.1

7. Phosphoadenylyl-sulfate reductase (thioredoxin) (PAPSR), EC 1.8.4.8
   3'-Phosphoadenylyl sulfate + Reduced thioredoxin -> 2 H+ + Adenosine 3',5'-bisphosphate + Sulfite + Oxidized thioredoxin  (cytosol)
   Genes: WP_057889401.1

8. 3',5'-bisphosphate nucleotidase (BPNT), EC 3.1.3.7
   H2O + Adenosine 3',5'-bisphosphate -> AMP + Phosphate  (cytosol)

9. Serine O-acetyltransferase (SERAT), EC 2.3.1.30
   Acetyl-CoA + L-Serine <-> O-Acetyl-L-serine + Coenzyme A  (cytosol)
   Genes: WP_057889031.1